L-methionine degradation II in an organism or community that the file does not name
Subsystem of GCA_000024265.1 (dienerlab/2026_strain_course), a genome-scale metabolic model of an organism or community that the file does not name. It holds 5 reactions and 2 genes.

1. L-methionine methanethiol-lyase (deaminating;2-oxobutanoate-forming) (rxn00456_c0), EC 4.4.1.11
   H2O + L-Methionine => NH3 + MTTL + 2-Oxobutyrate  (cytosol)
   Genes: CP001726_1_298

2. Selenomethionine methanethiol-lyase (deaminating) (rxn03263_c0), EC 4.4.1.1, 4.4.1.28
   H2O + Selenomethionine <=> NH3 + 2-Oxobutyrate + Methaneselenol  (cytosol)
   Genes: CP001726_1_298 or CP001726_1_488

3. L-methionine methanethiol-lyase (rxn14359_c0), EC 4.4.1.11
   L-Methionine <=> MTTL + 2-Aminobut-2-enoate  (cytosol)
   Genes: CP001726_1_298

4. 2-Aminobut-2-enoate aminohydrolase (spontaneous) (rxn14167_c0), EC 4.4.1.1, 4.4.1.28
   H2O + 2-Aminobut-2-enoate => NH3 + 2-Oxobutyrate  (cytosol)
   Genes: CP001726_1_298 or CP001726_1_488

5. 2-iminopropanoate deaminase (rxn44493_c0), EC 3.5.99.10
   H2O + 2-iminiopropanoate => Pyruvate + NH3  (cytosol)